# Nucleotide metabolism - Novilysobacter luteus
KEGG pathway llz01232
Organism: Novilysobacter luteus (Prokaryotes > Bacteria > other Gammaproteobacteria > Novilysobacter)
Projected from a reference pathway through KEGG orthologs, so not all of it need apply to this organism.
Class: Pathway map

## Deoxyribonucleotide biosynthesis, ADP/GDP/CDP/UDP => dATP/dGTP/dCTP/dUTP (module M00053, complete in this genome)
Step 1: ADP => dADP. dADP + Thioredoxin disulfide + H2O <=> Thioredoxin + ADP (R02017, EC 1.17.4.1). Catalysed by ribonucleoside-diphosphate reductase alpha chain: nrdA (LYB30171_00624), nrdZ (LYB30171_02386); ribonucleoside-diphosphate reductase beta chain: nrdB (LYB30171_00623).
Step 2: dADP <=> dATP. ATP + dADP <=> ADP + dATP (R01137, EC 2.7.4.6). Catalysed by nucleoside-diphosphate kinase: ndk (LYB30171_01334).
Step 3: New starting compound: GDP => dGDP. dGDP + Thioredoxin disulfide + H2O <=> GDP + Thioredoxin (R02019, EC 1.17.4.1). Catalysed by ribonucleoside-diphosphate reductase alpha chain: nrdA, nrdZ; ribonucleoside-diphosphate reductase beta chain: nrdB.
Step 4: dGDP <=> dGTP. ATP + dGDP <=> ADP + dGTP (R01857, EC 2.7.4.6). Catalysed by nucleoside-diphosphate kinase: ndk.
Step 5: New starting compound: CDP => dCDP. dCDP + Thioredoxin disulfide + H2O <=> Thioredoxin + CDP (R02024, EC 1.17.4.1). Catalysed by ribonucleoside-diphosphate reductase alpha chain: nrdA, nrdZ; ribonucleoside-diphosphate reductase beta chain: nrdB.
Step 6: dCDP <=> dCTP. ATP + dCDP <=> ADP + dCTP (R02326, EC 2.7.4.6). Catalysed by nucleoside-diphosphate kinase: ndk.
Step 7: New starting compound: UDP <=> dUDP. dUDP + Thioredoxin disulfide + H2O <=> Thioredoxin + UDP (R02018, EC 1.17.4.1). Catalysed by ribonucleoside-diphosphate reductase alpha chain: nrdA, nrdZ; ribonucleoside-diphosphate reductase beta chain: nrdB.
Step 8: dUDP <=> dUTP. ATP + dUDP <=> ADP + dUTP (R02331, EC 2.7.4.6). Catalysed by nucleoside-diphosphate kinase: ndk.

## Pyrimidine deoxyribonucleotide biosynthesis, UDP => dTTP (module M00938, complete in this genome)
Step 1: UDP <=> dUDP. Reaction R02018 (nrdA, nrdZ, nrdB), as in step 7 of module M00053.
Step 2: dUDP <=> dUTP. Reaction R02331 (ndk), as in step 8 of module M00053.
Step 3: dUTP => dUMP. dUTP + H2O <=> dUMP + Diphosphate (R02100, EC 3.6.1.23). Catalysed by dUTP diphosphatase: dut (LYB30171_02475).
Step 4: dUMP => dTMP. dUMP + 5,10-Methylenetetrahydrofolate <=> Dihydrofolate + dTMP (R02101, EC 2.1.1.45). Catalysed by thymidylate synthase: thyA (LYB30171_02141).
Step 5: dTMP => dTDP. ATP + dTMP <=> ADP + dTDP (R02094, EC 2.7.4.9). Catalysed by dTMP kinase: tmk (LYB30171_00981).
Step 6: dTDP <=> dTTP. ATP + dTDP <=> ADP + dTTP (R02093, EC 2.7.4.6). Catalysed by nucleoside-diphosphate kinase: ndk.

## Guanine ribonucleotide biosynthesis, IMP => GDP,GTP (module M00050, complete in this genome)
Step 1: IMP => Xanthosine 5'-phosphate. IMP + NAD+ + H2O <=> Xanthosine 5'-phosphate + NADH + H+ (R01130, EC 1.1.1.205). Catalysed by IMP dehydrogenase: guaB (LYB30171_01344).
Step 2: Xanthosine 5'-phosphate => GMP. ATP + Xanthosine 5'-phosphate + Ammonia <=> AMP + Diphosphate + GMP (R01230, EC 6.3.5.2). Catalysed by GMP synthase (glutamine-hydrolysing): LYB30171_00112, guaA (LYB30171_01345). Alternatively: ATP + Xanthosine 5'-phosphate + L-Glutamine + H2O <=> AMP + Diphosphate + GMP + L-Glutamate (R01231, EC 6.3.5.2). Catalysed by GMP synthase (glutamine-hydrolysing): LYB30171_00112, guaA.
Step 3: GMP <=> GDP. ATP + GMP <=> ADP + GDP (R00332, EC 2.7.4.8). Catalysed by guanylate kinase: gmk (LYB30171_00593).
Step 4: GDP <=> GTP. ATP + GDP <=> ADP + GTP (R00330, EC 2.7.4.6). Catalysed by nucleoside-diphosphate kinase: ndk.

## Pyrimidine ribonucleotide biosynthesis, UMP => UDP/UTP,CDP/CTP (module M00052, complete in this genome)
Step 1: UMP <=> UDP. ATP + UMP <=> ADP + UDP (R00158, EC 2.7.4.22). Catalysed by uridylate kinase: pyrH (LYB30171_01739).
Step 2: UDP <=> UTP. ATP + UDP <=> ADP + UTP (R00156, EC 2.7.4.6). Catalysed by nucleoside-diphosphate kinase: ndk.
Step 3: UTP => CTP. ATP + UTP + Ammonia <=> ADP + Orthophosphate + CTP (R00571, EC 6.3.4.2). Catalysed by CTP synthase: pyrG (LYB30171_01950). Alternatively: ATP + UTP + L-Glutamine + H2O <=> ADP + Orthophosphate + CTP + L-Glutamate (R00573, EC 6.3.4.2). Catalysed by CTP synthase: pyrG.
Step 4: CTP <=> CDP. ATP + CDP <=> ADP + CTP (R00570, EC 2.7.4.6). Catalysed by nucleoside-diphosphate kinase: ndk.

## Adenine ribonucleotide biosynthesis, IMP => ADP,ATP (module M00049, complete in this genome)
Step 1: IMP => N6-(1,2-Dicarboxyethyl)-AMP. GTP + IMP + L-Aspartate <=> GDP + Orthophosphate + N6-(1,2-Dicarboxyethyl)-AMP (R01135, EC 6.3.4.4). Catalysed by adenylosuccinate synthase: purA (LYB30171_01925).
Step 2: N6-(1,2-Dicarboxyethyl)-AMP => AMP. N6-(1,2-Dicarboxyethyl)-AMP <=> Fumarate + AMP (R01083, EC 4.3.2.2). Catalysed by adenylosuccinate lyase: purB (LYB30171_01486).
Step 3: AMP <=> ADP. ATP + AMP <=> 2 ADP (R00127, EC 2.7.4.3). Catalysed by adenylate kinase: adk (LYB30171_00559).
Step 4: ADP <=> ATP. ATP + NDP <=> ADP + Nucleoside triphosphate (R00331, EC 2.7.4.6). Catalysed by nucleoside-diphosphate kinase: ndk.

## Adenine ribonucleotide degradation, AMP => Urate (module M00958, partly present)
Step 1: AMP => IMP. Reaction R00181. No gene is listed for this step.
Step 2: IMP => Inosine. IMP + H2O <=> Inosine + Orthophosphate (R01126, EC 3.1.3.5). Catalysed by 5'-nucleotidase: LYB30171_01469; 5'/3'-nucleotidase: surE (LYB30171_01941).
Step 3: From the substrate of step 1: AMP => Adenosine. AMP + H2O <=> Adenosine + Orthophosphate (R00183, EC 3.1.3.5). Catalysed by 5'-nucleotidase: LYB30171_01469; 5'/3'-nucleotidase: surE.
Step 4: Adenosine => Inosine. Adenosine + H2O <=> Inosine + Ammonia (R01560, EC 3.5.4.4). Catalysed by purine-nucleoside/S-methyl-5'-thioadenosine phosphorylase / adenosine deaminase: yfiH (LYB30171_02208).
Step 5: Inosine <=> Hypoxanthine. Inosine + Orthophosphate <=> Hypoxanthine + alpha-D-Ribose 1-phosphate (R01863, EC 2.4.2.1). Catalysed by purine-nucleoside/S-methyl-5'-thioadenosine phosphorylase / adenosine deaminase: yfiH.
Step 6: Hypoxanthine => Xanthine. Reaction R01768 or R01769. No gene is listed for this step.
Step 7: Xanthine => Urate. Reaction R02103 or R02107. No gene is listed for this step.

## Guanine ribonucleotide degradation, GMP => Urate (module M00959, partly present)
Step 1: GMP => Guanosine. GMP + H2O <=> Guanosine + Orthophosphate (R01227, EC 3.1.3.5). Catalysed by 5'-nucleotidase: LYB30171_01469; 5'/3'-nucleotidase: surE.
Step 2: Guanosine <=> Guanine. Guanosine + Orthophosphate <=> Guanine + alpha-D-Ribose 1-phosphate (R02147, EC 2.4.2.1). Catalysed by purine-nucleoside/S-methyl-5'-thioadenosine phosphorylase / adenosine deaminase: yfiH.
Step 3: Guanine => Xanthine. Reaction R01676. No gene is listed for this step.
Step 4: Xanthine => Urate. Reaction R02103 or R02107. No gene is listed for this step.

## Further reactions
* AMP => Adenine. AMP + H2O <=> Adenine + D-Ribose 5-phosphate (R00182, EC 3.2.2.4). Catalysed by pyrimidine/purine-5'-nucleotide nucleosidase: ppnN (LYB30171_00894).
* Hypoxanthine => IMP. IMP + Diphosphate <=> Hypoxanthine + 5-Phospho-alpha-D-ribose 1-diphosphate (R01132, EC 2.4.2.8). Catalysed by hypoxanthine phosphoribosyltransferase: hpt (LYB30171_01000).
* dGMP => Deoxyguanosine. dGMP + H2O <=> Deoxyguanosine + Orthophosphate (R01968, EC 3.1.3.5). Catalysed by 5'-nucleotidase: LYB30171_01469; 5'/3'-nucleotidase: surE.
* Guanine => GMP. GMP + Diphosphate <=> Guanine + 5-Phospho-alpha-D-ribose 1-diphosphate (R01229, EC 2.4.2.8). Catalysed by hypoxanthine phosphoribosyltransferase: hpt.
* dGMP <=> dGDP. ATP + dGMP <=> ADP + dGDP (R02090, EC 2.7.4.8). Catalysed by guanylate kinase: gmk.
* CMP => Cytosine. CMP + H2O <=> Cytosine + D-Ribose 5-phosphate (R00510, EC 3.2.2.10). Catalysed by pyrimidine/purine-5'-nucleotide nucleosidase: ppnN.
* UMP => Uridine. UMP + H2O <=> Uridine + Orthophosphate (R00963, EC 3.1.3.5). Catalysed by 5'-nucleotidase: LYB30171_01469; 5'/3'-nucleotidase: surE.
* UMP => Uracil. UMP + H2O <=> Uracil + D-Ribose 5-phosphate (R12955, EC 3.2.2.10). Catalysed by pyrimidine/purine-5'-nucleotide nucleosidase: ppnN.
* CMP => Cytidine. CMP + H2O <=> Cytidine + Orthophosphate (R00511, EC 3.1.3.5). Catalysed by 5'-nucleotidase: LYB30171_01469; 5'/3'-nucleotidase: surE.
* CMP <=> CDP. ATP + CMP <=> ADP + CDP (R00512, EC 2.7.4.25). Catalysed by CMP/dCMP kinase: cmk (LYB30171_01322).
* dUMP => dUDP. ATP + dUMP <=> ADP + dUDP (R02098, EC 2.7.4.9). Catalysed by dTMP kinase: tmk.
* dUMP => Deoxyuridine. dUMP + H2O <=> Deoxyuridine + Orthophosphate (R02102, EC 3.1.3.5). Catalysed by 5'-nucleotidase: LYB30171_01469; 5'/3'-nucleotidase: surE.
* Deoxyuridine => dUMP. ATP + Deoxyuridine <=> ADP + dUMP (R02099, EC 2.7.1.21). Catalysed by thymidine kinase: tdk (LYB30171_02519).
* dCMP => Deoxycytidine. dCMP + H2O <=> Deoxycytidine + Orthophosphate (R01664, EC 3.1.3.5). Catalysed by 5'-nucleotidase: LYB30171_01469; 5'/3'-nucleotidase: surE.
* dCMP <=> dCDP. ATP + dCMP <=> ADP + dCDP (R01665, EC 2.7.4.25). Catalysed by CMP/dCMP kinase: cmk.
* dCTP => dUTP. dCTP + H2O <=> dUTP + Ammonia (R02325, EC 3.5.4.13). Catalysed by dCTP deaminase: dcd (LYB30171_01592).
* dTMP => Thymidine. dTMP + H2O <=> Thymidine + Orthophosphate (R01569, EC 3.1.3.5). Catalysed by 5'-nucleotidase: LYB30171_01469; 5'/3'-nucleotidase: surE.
* Thymidine => dTMP. ATP + Thymidine <=> ADP + dTMP (R01567, EC 2.7.1.21). Catalysed by thymidine kinase: tdk.
* dTMP => Thymine. dTMP + H2O <=> Thymine + 2-Deoxy-D-ribose 1-phosphate (R12956, EC 3.2.2.10). Catalysed by pyrimidine/purine-5'-nucleotide nucleosidase: ppnN.
* dTTP => dTMP. dTTP + H2O <=> dTMP + Diphosphate (R11323, EC 3.6.1.9, 3.6.1.-). Catalysed by nucleoside triphosphate diphosphatase: mazG (LYB30171_02155); nucleoside triphosphate pyrophosphatase: yhdE (LYB30171_01785).
* Adenosine <=> AMP. ATP + Adenosine <=> ADP + AMP (R00185, EC 2.7.1.20). Catalysed by adenosine kinase: adoK (LYB30171_02413).
* Adenosine <=> Adenine. Adenosine + Orthophosphate <=> Adenine + alpha-D-Ribose 1-phosphate (R01561, EC 2.4.2.1). Catalysed by purine-nucleoside/S-methyl-5'-thioadenosine phosphorylase / adenosine deaminase: yfiH.
* Xanthine => Xanthosine 5'-phosphate. Xanthosine 5'-phosphate + Diphosphate <=> Xanthine + 5-Phospho-alpha-D-ribose 1-diphosphate (R02142, EC 2.4.2.8). Catalysed by hypoxanthine phosphoribosyltransferase: hpt.
* Xanthosine 5'-phosphate => Xanthosine. Xanthosine 5'-phosphate + H2O <=> Xanthosine + Orthophosphate (R02719, EC 3.1.3.5). Catalysed by 5'-nucleotidase: LYB30171_01469; 5'/3'-nucleotidase: surE.
* ATP => AMP. ATP + H2O <=> AMP + Diphosphate (R00087, EC 3.6.1.9). Catalysed by nucleoside triphosphate diphosphatase: mazG.
* GTP => GMP. GTP + H2O <=> GMP + Diphosphate (R00426, EC 3.6.1.9). Catalysed by nucleoside triphosphate diphosphatase: mazG.
* UTP => UMP. UTP + H2O <=> UMP + Diphosphate (R00662, EC 3.6.1.9, 3.6.1.-). Catalysed by nucleoside triphosphate diphosphatase: mazG; nucleoside triphosphate pyrophosphatase: yhdE.
* CTP => CMP. CTP + H2O <=> CMP + Diphosphate (R00515, EC 3.6.1.9, 3.6.1.-). Catalysed by nucleoside triphosphate diphosphatase: mazG; nucleoside triphosphate pyrophosphatase: yhdE.
* XTP => Xanthosine 5'-phosphate. XTP + H2O <=> Xanthosine 5'-phosphate + Diphosphate (R02720, EC 3.6.1.66). Catalysed by XTP/dITP diphosphohydrolase: rdgB (LYB30171_00590).
* dIDP <=> dITP. ATP + dIDP <=> ADP + dITP (R03530, EC 2.7.4.6). Catalysed by nucleoside-diphosphate kinase: ndk.
* dITP => 2'-Deoxyinosine 5'-phosphate. dITP + H2O <=> 2'-Deoxyinosine 5'-phosphate + Diphosphate (R03531, EC 3.6.1.66). Catalysed by XTP/dITP diphosphohydrolase: rdgB.
* 2'-Deoxyinosine 5'-phosphate => Deoxyinosine. 2'-Deoxyinosine 5'-phosphate + H2O <=> Deoxyinosine + Orthophosphate (R12958, EC 3.1.3.5). Catalysed by 5'-nucleotidase: LYB30171_01469; 5'/3'-nucleotidase: surE.
* IDP <=> ITP. ATP + IDP <=> ADP + ITP (R00722, EC 2.7.4.6). Catalysed by nucleoside-diphosphate kinase: ndk.
* dAMP <=> dADP. ATP + dAMP <=> ADP + dADP (R01547, EC 2.7.4.3). Catalysed by adenylate kinase: adk.
* dAMP => Deoxyadenosine. dAMP + H2O <=> Deoxyadenosine + Orthophosphate (R02088, EC 3.1.3.5). Catalysed by 5'-nucleotidase: LYB30171_01469; 5'/3'-nucleotidase: surE.

## Modules complete in this genome
* Adenine ribonucleotide biosynthesis, IMP => ADP,ATP (M00049)
* Guanine ribonucleotide biosynthesis, IMP => GDP,GTP (M00050)
* Pyrimidine ribonucleotide biosynthesis, UMP => UDP/UTP,CDP/CTP (M00052)
* Deoxyribonucleotide biosynthesis, ADP/GDP/CDP/UDP => dATP/dGTP/dCTP/dUTP (M00053)
* Pyrimidine deoxyribonucleotide biosynthesis, UDP => dTTP (M00938)
